One subsystem of KBase model GCF_000953735.1, a genome-scale metabolic model of Moritella viscosa: 7 reactions and 15 genes.
The model file names no subsystems; reactions are grouped by the subsystem or pathway that their identifiers have in BiGG, VMH, KEGG or MetaCyc, so a group may be only a fragment of its pathway.

- NAD + (S)-3-Hydroxybutyryl-CoA ⇌ NADH + H+ + Acetoacetyl-CoA in the cytosol. (S)-3-Hydroxybutanoyl-CoA:NAD+ oxidoreductase (EC 1.1.1.211, 1.1.1.35), encoded by MVIS_RS12170 and MVIS_RS22850 and MVIS_RS07290.
- 2 Acetyl-CoA ⇌ CoA + Acetoacetyl-CoA in the cytosol. Acetyl-CoA:acetyl-CoA C-acetyltransferase (EC 2.3.1.9), encoded by (MVIS_RS22570 and MVIS_RS12175 and MVIS_RS10750 and MVIS_RS22855 and MVIS_RS07285) or (MVIS_RS22570 and MVIS_RS12175 and MVIS_RS10750 and MVIS_RS22855 and MVIS_RS07285).
- NADH + H+ + (2E)-Octenoyl-CoA → NAD + Octanoyl-CoA in the cytosol. acyl-CoA dehydrogenase (octanoyl-CoA), encoded by MVIS_RS03785 and MVIS_RS17855.
- NADH + H+ + (2E)-Tetradecenoyl-CoA → NAD + Myristoyl-CoA in the cytosol. acyl-CoA dehydrogenase (tetradecanoyl-CoA), encoded by MVIS_RS03785 and MVIS_RS17855.
- (S)-3-Hydroxybutyryl-CoA ⇌ (R)-3-Hydroxybutanoyl-CoA in the cytosol. (S)-3-Hydroxybutanoyl-CoA 3-epimerase (EC 5.1.2.3), encoded by MVIS_RS12170 and MVIS_RS22850 and MVIS_RS07290.
- (S)-3-Hydroxybutyryl-CoA ⇌ H2O + Crotonyl-CoA in the cytosol. (S)-3-Hydroxybutanoyl-CoA hydro-lyase (EC 4.2.1.-, 4.2.1.17, 4.2.1.55), encoded by MVIS_RS05490 and MVIS_RS22850 and MVIS_RS03105 and MVIS_RS07290 and MVIS_RS05525 and MVIS_RS13755.
- Crotonyl-CoA + FADH2 → FAD + H+ + Butyryl-CoA in the cytosol. Butanoyl-CoA:oxygen 2-oxidoreductase (EC 1.3.3.6, 1.3.8.1, 1.3.99.-), encoded by MVIS_RS09125.

Subsystem: Fatty Acid Degradation